"Fructose and mannose metabolism" in an organism or community that the file does not name
Subsystem of iCbes, Genome-scale metabolic model of Cladicellulosiruptor bescii (zhanglab/GEM-iCbes), a genome-scale metabolic model of an organism or community that the file does not name. It holds 12 reactions and 11 genes.

- NAD+ + Mannitol <=> NADH + H+ + D-Fructose in the cytosol. D-Mannitol:NAD+ 2-oxidoreductase (EC 1.1.1.11, 1.1.1.67), encoded by Athe_0537.
- D-Mannose 6-phosphate <=> D-Mannose 1-phosphate in the cytosol. D-mannose 6-phosphate 1,6-phosphomutase (EC 5.4.2.8), encoded by Athe_0233 or Athe_1752.
- GDP + H+ + D-Mannose 1-phosphate <=> Orthophosphate + GDP-mannose in the cytosol. GDP:D-mannose-1-phosphate guanylyltransferase (EC 2.7.7.22), encoded by Athe_0233. "bidirectional based on https://books.google.com/books?id=2pdDUbMZIGMC&pg=PA203&lpg=PA203&dq=mannose-1-phosphate+guanylyltransferase+reversible&source=bl&ots=DpLRAR68m-&sig=ACfU3U0Xq3IybGfvJf09k8ZAhQU3lismZg&hl=zh-CN&sa=X&ved=2ahUKEwim7uqS6Z_pAhWUknIEHcvIApU4ChDoATABegQIChAB#v=onepage&q=mannose-1-phosphate%20guanylyltransferase%20reversible&f=false"
- GTP + H+ + D-Mannose 1-phosphate => Diphosphate + GDP-mannose in the cytosol. GTP:alpha-D-mannose-1-phosphate guanylyltransferase (EC 2.7.7.13), encoded by Athe_1471. "mono-directional based on https://books.google.com/books?id=2pdDUbMZIGMC&pg=PA203&lpg=PA203&dq=mannose-1-phosphate+guanylyltransferase+reversible&source=bl&ots=DpLRAR68m-&sig=ACfU3U0Xq3IybGfvJf09k8ZAhQU3lismZg&hl=zh-CN&sa=X&ved=2ahUKEwim7uqS6Z_pAhWUknIEHcvIApU4ChDoATABegQIChAB#v=onepage&q=mannose-1-phosphate%20guanylyltransferase%20reversible&f=false"
- L-Rhamnose <=> L-Rhamnulose in the cytosol. L-rhamnose ketol-isomerase (EC 5.3.1.14), encoded by Athe_0706.
- ATP + L-Rhamnulose <=> ADP + H+ + L-Rhamnulose 1-phosphate in the cytosol. ATP:L-rhamnulose 1-phosphotransferase (EC 2.7.1.5), encoded by Athe_0841.
- L-Rhamnulose 1-phosphate <=> Glycerone phosphate + (S)-Lactaldehyde in the cytosol. L-Rhamnulose-1-phosphate lactaldehyde-lyase (EC 4.1.2.19), encoded by Athe_0696.
- L-Fuculose 1-phosphate <=> Glycerone phosphate + (S)-Lactaldehyde in the cytosol. L-Fuculose-1-phosphate lactaldehyde-lyase (EC 4.1.2.17), encoded by Athe_0695.
- D-Fructose 1-phosphate <=> Glycerone phosphate + D-Glyceraldehyde in the cytosol. D-fructose 1-phosphate D-glyceraldehyde-3-phosphate-lyase (EC 4.1.2.13), encoded by Athe_0621.
- L-Fucose (6-Deoxy-L-galactose) <=> L-Fuculose in the cytosol. L-fucose aldose-ketose-isomerase (EC 5.3.1.3, 5.3.1.25), encoded by Athe_2073.
- ATP + L-Fuculose <=> ADP + H+ + L-Fuculose 1-phosphate in the cytosol. ATP:L-fuculose 1-phosphotransferase (EC 2.7.1.51), encoded by Athe_0841.
- D-Allose 6-phosphate <=> D-Allulose 6-phosphate in the cytosol. D-allose-6-phosphate aldose-ketose-isomerase (EC 5.3.1.6), encoded by Athe_0632.

Genes: Athe_0537, Athe_0233, Athe_1471, Athe_1752, Athe_0695, Athe_0696, Athe_0706, Athe_0621, Athe_0841, Athe_2073, Athe_0632